AAA023J06_SEED_model (joshamilton/Hamilton_acI_2017): Lysine biosynthesis
Organism: an organism or community that the file does not name
5 reactions and 5 genes.
The model file names no subsystems; reactions are grouped by the subsystem or pathway that their identifiers have in BiGG, VMH, KEGG or MetaCyc, so a group may be only a fragment of its pathway.

1. LL-2,6-Diaminoheptanedioate 2-epimerase, EC 5.1.1.7
   LL-2,6-Diaminopimelate ⇌ meso-2,6-Diaminopimelate  (cytosol_0)
   Genes: AAA023J06_CDS_894

2. UDP-N-acetylmuramoyl-L-alanyl-D-glutamate:meso-2,6-, EC 6.3.2.13
   ATP + UDP-N-acetylmuramoyl-L-alanyl-D-glutamate + meso-2,6-Diaminopimelate → H+ + Phosphate + UDP-N-acetylmuramoyl-L-alanyl-D-gamma-glutamyl-meso-2-6-diaminopimelate + ADP  (cytosol_0)
   Genes: AAA023J06_CDS_1078 or AAA023J06_CDS_1073

3. meso-2,6-Diaminoheptanedioate carboxy-lyase, EC 4.1.1.20
   H+ + meso-2,6-Diaminopimelate → CO2 + L-Lysine  (cytosol_0)
   Genes: AAA023J06_CDS_850

4. Succinyl-CoA:2,3,4,5-tetrahydropyridine-2,6-dicarboxylate, EC 2.3.1.117
   CoA + N-Succinyl-L-2-amino-6-oxopimelate → Succinyl-CoA + H2O + tetrahydrodipicolinate  (cytosol_0)
   Genes: AAA023J06_CDS_1378

5. rxn03012, EC 3.5.99.-
   L-2-Amino-6-oxopimelate → H+ + H2O + tetrahydrodipicolinate  (cytosol_0)
   Genes: unknown gene